One subsystem of P3_B4 (Mvgnu/glyclact), a genome-scale metabolic model of an organism or community that the file does not name: 52 reactions and 64 genes.
The model file names no subsystems; reactions are grouped by the subsystem or pathway that their identifiers have in BiGG, VMH, KEGG or MetaCyc, so a group may be only a fragment of its pathway.

- 4-Aminobutanoate [extracellular space] + H+ [extracellular space] → 4-Aminobutanoate [cytosol] + H+ [cytosol]. 4 aminobutyrate reversible transport in via proton symport, encoded by IMMFLOJA_04969.
- Acetaldehyde [extracellular space] ⇌ Acetaldehyde [cytosol]. Acetaldehyde reversible transport, spontaneous (no gene).
- N-Acetyl-D-mannosamine [extracellular space] + Phosphoenolpyruvate [cytosol] → N-Acetyl-D-mannosamine 6-phosphate [cytosol] + Pyruvate [cytosol]. N-acetyl-D-mannosamine transport via PTS, encoded by IMMFLOJA_03883.
- N-Acetylneuraminate [extracellular space] + H+ [extracellular space] → N-Acetylneuraminate [cytosol] + H+ [cytosol]. N-acetylneuraminate proton symport, no gene assigned.
- L-Alanine [extracellular space] + H+ [extracellular space] → L-Alanine [cytosol] + H+ [cytosol]. L alanine reversible transport via proton symport, encoded by IMMFLOJA_00792 or IMMFLOJA_02862 or IMMFLOJA_04774.
- L-Alanine [extracellular space] + Sodium [extracellular space] → L-Alanine [cytosol] + Sodium [cytosol]. Alanine-Sodium symporter, encoded by IMMFLOJA_01402 or IMMFLOJA_02309 or IMMFLOJA_04774.
- L-Arginine [extracellular space] + H+ [extracellular space] → L-Arginine [cytosol] + H+ [cytosol]. L arganine reversible transport via proton symport, encoded by IMMFLOJA_02867 or IMMFLOJA_03068 or IMMFLOJA_04398 or IMMFLOJA_05803.
- L-Arginine [extracellular space] ⇌ L-Arginine [cytosol]. ARGtiDF, encoded by IMMFLOJA_04531.
- L-Asparagine [extracellular space] + Sodium [extracellular space] → L-Asparagine [cytosol] + Sodium [cytosol]. L-asparagine transport in via sodium symport, encoded by IMMFLOJA_01402.
- Biotin [extracellular space] + H+ [extracellular space] → Biotin [cytosol] + H+ [cytosol]. Biotin uptake, encoded by IMMFLOJA_05731.
- CO2 [extracellular space] ⇌ CO2 [cytosol]. CO2 transporter via diffusion, spontaneous (no gene).
- Cytidine [extracellular space] + Sodium [extracellular space] → Cytidine [cytosol] + Sodium [cytosol]. Cytidine transport in via sodium symport, encoded by IMMFLOJA_04776 or IMMFLOJA_05422.
- Deoxyadenosine [extracellular space] + H+ [extracellular space] → Deoxyadenosine [cytosol] + H+ [cytosol]. Deoxyadenosine transport in via proton symport, encoded by IMMFLOJA_04776.
- Deoxycytidine [extracellular space] + H+ [extracellular space] → Deoxycytidine [cytosol] + H+ [cytosol]. Deoxycytidine transport in via proton symport, encoded by IMMFLOJA_00682 or IMMFLOJA_03075 or IMMFLOJA_03687 or IMMFLOJA_04776.
- Deoxyguanosine [extracellular space] + H+ [extracellular space] → Deoxyguanosine [cytosol] + H+ [cytosol]. Deoxyguanosine transport in via proton symport, encoded by IMMFLOJA_04776.
- Deoxyinosine [extracellular space] + H+ [extracellular space] → Deoxyinosine [cytosol] + H+ [cytosol]. Deoxyinosine transport in via proton symport, encoded by IMMFLOJA_04776.
- ATP [cytosol] + Deoxyribose [extracellular space] + H2O [cytosol] → ADP [cytosol] + Deoxyribose [cytosol] + H+ [cytosol] + Phosphate [cytosol]. Deoxyribose transport via ABC system, encoded by IMMFLOJA_02896 and IMMFLOJA_02897 and IMMFLOJA_02898 and IMMFLOJA_02899.
- Deoxyuridine [extracellular space] + H+ [extracellular space] → Deoxyuridine [cytosol] + H+ [cytosol]. Deoxyuridine transport in via proton symport, encoded by IMMFLOJA_04776.
- Fe2+ [extracellular space] → Fe2+ [cytosol]. Iron  II  transport, encoded by IMMFLOJA_01630 or IMMFLOJA_01743 or IMMFLOJA_02945 or IMMFLOJA_02947 or IMMFLOJA_04329 or IMMFLOJA_04579 or IMMFLOJA_05754.
- D-Fructose [extracellular space] + Phosphoenolpyruvate [cytosol] → D-Fructose 6-phosphate [cytosol] + Pyruvate [cytosol]. Fructose transport via PEP:Pyr PTS (f6p generating), encoded by IMMFLOJA_04962.
- D-Glucose [extracellular space] + H+ [extracellular space] → D-Glucose [cytosol] + H+ [cytosol]. D-glucose transport in via proton symport, encoded by IMMFLOJA_02694.
- D-Glyceraldehyde [extracellular space] ⇌ D-Glyceraldehyde [cytosol]. Glyceraldehyde facilitated diffusion, encoded by IMMFLOJA_04858.
- Glycerol [cytosol] ⇌ Glycerol [extracellular space]. Glycerol transport via channel, encoded by IMMFLOJA_04858 or IMMFLOJA_04859.
- Glycine [extracellular space] + H+ [extracellular space] → Glycine [cytosol] + H+ [cytosol]. Glycine reversible transport via proton symport, encoded by IMMFLOJA_01077.
- Glycine [extracellular space] + Sodium [extracellular space] → Glycine [cytosol] + Sodium [cytosol]. Glycine transport via sodium symport, encoded by IMMFLOJA_01402.
- Guanine [extracellular space] + H+ [extracellular space] → Guanine [cytosol] + H+ [cytosol]. Guanine reversible transport via proton symport, encoded by IMMFLOJA_01415 or IMMFLOJA_04478 or IMMFLOJA_06148.
- H2O [extracellular space] ⇌ H2O [cytosol]. H2O transport via diffusion, spontaneous (no gene).
- H+ [extracellular space] + Hypoxanthine [extracellular space] → H+ [cytosol] + Hypoxanthine [cytosol]. Hypoxanthine reversible transport via proton symport, encoded by IMMFLOJA_01415 or IMMFLOJA_04478 or IMMFLOJA_06148.
- H+ [extracellular space] + Potassium [extracellular space] → H+ [cytosol] + Potassium [cytosol]. Potassium reversible transport  via proton symport, encoded by IMMFLOJA_01069 or IMMFLOJA_02581 or (IMMFLOJA_00104 and IMMFLOJA_02581) or (IMMFLOJA_00174 and IMMFLOJA_03199).
- H+ [extracellular space] + L-Lysine [extracellular space] → H+ [cytosol] + L-Lysine [cytosol]. L lysine reversible transport via proton symport, encoded by IMMFLOJA_02996.
- H+ [extracellular space] + D-Mannose [extracellular space] → H+ [cytosol] + D-Mannose [cytosol]. D mannose transport in via proton symport, encoded by IMMFLOJA_02694.
- Nicotinate [extracellular space] ⇌ Nicotinate [cytosol]. Nicotinic acid transport, encoded by IMMFLOJA_05287.
- H+ [extracellular space] + Sodium [cytosol] → H+ [cytosol] + Sodium [extracellular space]. Sodium proton antiporter  HNA is 11, encoded by IMMFLOJA_01455 or IMMFLOJA_02932 or IMMFLOJA_05432 or IMMFLOJA_05922 or (IMMFLOJA_00819 and IMMFLOJA_00820 and IMMFLOJA_00821).
- Ammonium [extracellular space] ⇌ Ammonium [cytosol]. Ammonia reversible transport, encoded by IMMFLOJA_03551.
- H+ [extracellular space] + NMN [extracellular space] → H+ [cytosol] + NMN [cytosol]. Nmntp, no gene assigned.
- Protoheme [extracellular space] ⇌ Protoheme [cytosol]. Heme transport, encoded by IMMFLOJA_00075.
- H+ [extracellular space] + Phosphate [extracellular space] → H+ [cytosol] + Phosphate [cytosol]. Phosphate reversible transport via symport, encoded by IMMFLOJA_00243.
- H+ [extracellular space] + (R)-Pantothenate [extracellular space] → H+ [cytosol] + (R)-Pantothenate [cytosol]. Pantothenate reversible transport via proton symport, encoded by IMMFLOJA_00407.
- H+ [extracellular space] + L-Proline [extracellular space] → H+ [cytosol] + L-Proline [cytosol]. L proline reversible transport via proton symport, encoded by IMMFLOJA_00023 or IMMFLOJA_01290 or IMMFLOJA_02926 or IMMFLOJA_02941 or IMMFLOJA_03047.
- Sodium [extracellular space] + L-Proline [extracellular space] → Sodium [cytosol] + L-Proline [cytosol]. Na+/Proline-L symporter, encoded by IMMFLOJA_01290.
- Ornithine [cytosol] + Putrescine [extracellular space] ⇌ Ornithine [extracellular space] + Putrescine [cytosol]. Putrescine/ornithine antiporter, encoded by IMMFLOJA_05270.
- H+ [extracellular space] + Pyruvate [extracellular space] → H+ [cytosol] + Pyruvate [cytosol]. Pyruvate transport in via proton symport, encoded by IMMFLOJA_00622.
- H+ [extracellular space] + Spermidine [cytosol] → H+ [cytosol] + Spermidine [extracellular space]. Spermidine transport in via proton antiport, encoded by IMMFLOJA_04402.
- H+ [extracellular space] + Succinate [extracellular space] → H+ [cytosol] + Succinate [cytosol]. Succinate transport via proton symport, encoded by IMMFLOJA_01234.
- Sodium [extracellular space] + Thymidine [extracellular space] → Sodium [cytosol] + Thymidine [cytosol]. Thymidine transport in via sodium symport, encoded by IMMFLOJA_04776 or IMMFLOJA_05422.
- H+ [extracellular space] + Uridine [extracellular space] → H+ [cytosol] + Uridine [cytosol]. Uridine transport in via proton symport, encoded by IMMFLOJA_00682 or IMMFLOJA_03075 or IMMFLOJA_03687.
Boundary reactions, cytosol, both ways: 2 methylbutyraldehyde; D-Aspartate; Phenylacetaldehyde.
Boundary reactions, extracellular space, both ways: L-Arabinose; Ethanolamine; Methanol.

Subsystem: Transport, extracellular